One subsystem of bin62.mdl (vicru93/Community-scale-metabolic-modelling-in-AD), a genome-scale metabolic model of an organism or community that the file does not name: 6 reactions and 8 genes.
The model file names no subsystems; reactions are grouped by the subsystem or pathway that their identifiers have in BiGG, VMH, KEGG or MetaCyc, so a group may be only a fragment of its pathway.

- ATP + Ala-Ala + UDP-N-acetylmuramoyl-L-alanyl-gamma-D-glutamyl-L-lysine => ADP + Phosphate + H+ + UDPMurAc(oyl-L-Ala-D-gamma-Glu-L-Lys-D-Ala-D-Ala) in the cytosol. UDP-N-acetylmuramoyl-L-alanyl-D-glutamyl-L-lysine:alanyl-D-alanine (EC 6.3.2.10), encoded by bin62.fa_assembly.RAST.CDS.383 and bin62.fa_assembly.RAST.CDS.383_mRNA. Rhea 16086; KEGG R04573.
- Undecaprenylphosphate + UDPMurAc(oyl-L-Ala-D-gamma-Glu-L-Lys-D-Ala-D-Ala) <=> UMP + MurAc(oyl-L-Ala-D-gamma-Glu-L-Lys-D-Ala-D-Ala)-diphospho- undecaprenol in the cytosol. UDPMurAc(oyl-L-Ala-D-gamma-Glu-L-Lys-D-Ala-D-Ala):undecaprenyl-phosphate phospho-N-acetylmuramoyl-pentapeptide-transferase (EC 2.7.8.13), encoded by bin62.fa_assembly.RAST.CDS.84 and bin62.fa_assembly.RAST.CDS.84_mRNA. KEGG R05629; MetaNetX MNXR109724, MNXR132731.
- Undecaprenylphosphate + UDP-N-acetylmuramoyl-L-alanyl-D-glutamyl-6-carboxy-L-lysyl-D-alanyl- D-alanine <=> UMP + Undecaprenyl-diphospho-N-acetylmuramoyl-L-alanyl-D-glutamyl-meso-2-6-diaminopimeloyl-D-alanyl-D-alanine in the cytosol. UDP-N-acetylmuramoyl-L-alanyl-gamma-D-glutamyl-meso-2,6-diaminopimeloyl-D-alanyl-D-alanine:undecaprenyl-phosphate phospho-N-acetylmuramoyl-pentapeptide-transferase (EC 2.7.8.13), encoded by bin62.fa_assembly.RAST.CDS.84 and bin62.fa_assembly.RAST.CDS.84_mRNA. Rhea 28387, 28389; KEGG R05630; MetaNetX MNXR139385, MNXR142080.
- UDP-N-acetylglucosamine + Undecaprenyl-diphospho-N-acetylmuramoyl-L-alanyl-D-glutamyl-meso-2-6-diaminopimeloyl-D-alanyl-D-alanine <=> UDP + Undecaprenyl-diphospho-N-acetylmuramoyl--N-acetylglucosamine-L-ala-D-glu-meso-2-6-diaminopimeloyl-D-ala-D-ala in the cytosol. UDP-N-acetyl-D-glucosamine:undecaprenyl-diphospho-N-acetylmuramoyl-L-alanyl-gamma-D-glutamyl-meso-2,6-diaminopimeloyl-D-alanyl-D-alanine 4-beta-N-acetylglucosaminlytransferase (EC 2.4.1.227), encoded by bin62.fa_assembly.RAST.CDS.386_mRNA and bin62.fa_assembly.RAST.CDS.386. Rhea 31230; KEGG R05032; MetaNetX MNXR105037, MNXR139325.
- UDP-N-acetylglucosamine + MurAc(oyl-L-Ala-D-gamma-Glu-L-Lys-D-Ala-D-Ala)-diphospho- undecaprenol <=> UDP + Undecaprenyl-diphospho-N-acetylmuramoyl-(N-acetylglucosamine)-L-alanyl-gamma-D-glutamyl-L-lysyl-D-alanyl-D-alanine in the cytosol. UDP-N-acetyl-D-glucosamine:N-acetyl-alpha-D-muramyl(oyl-L-Ala-gamma-D-Glu-L-Lys-D-Ala-D-Ala)-diphosphoundecaprenol 4-beta-N-acetylglucosaminlytransferase (EC 2.4.1.227), encoded by bin62.fa_assembly.RAST.CDS.386_mRNA and bin62.fa_assembly.RAST.CDS.386. Rhea 23195; KEGG R05662; MetaNetX MNXR105036.
- H2O + Bactoprenyl diphosphate => Phosphate + 2 H+ + Undecaprenylphosphate in the cytosol. Undecaprenyl-diphosphate phosphohydrolase (EC 3.6.1.27), encoded by bin62.fa_assembly.RAST.CDS.701 and bin62.fa_assembly.RAST.CDS.701_mRNA. Rhea 28097, 28095; KEGG R05627; MetaNetX MNXR109723, MNXR134586.

Subsystem: Peptidoglycan biosynthesis